One subsystem of YL45 (AGStecher/OMM12-Resource), a genome-scale metabolic model of Turicimonas muris: 8 reactions and 7 genes.

- ATP + L-Aspartate ⇌ ADP + 4-Phospho-L-aspartate in the cytosol. ATP:L-aspartate 4-phosphotransferase (EC 2.7.2.4), encoded by QQQ96572_1.
- Phosphate + NADP + L-Aspartate4-semialdehyde ⇌ H+ + NADPH + 4-Phospho-L-aspartate in the cytosol. L-Aspartate-4-semialdehyde:NADP+ oxidoreductase (phosphorylating) (EC 1.2.1.11), encoded by QQQ98086_1.
- Pyruvate + L-Aspartate4-semialdehyde → H2O + H+ + (2S,4S)-4-Hydroxy-2,3,4,5-tetrahydrodipicolinate in the cytosol. L-Aspartate-4-semialdehyde hydro-lyase (adding pyruvate and cyclizing) (EC 4.3.3.7, 4.2.1.52), encoded by QQQ96715_1.
- H+ + NADH + (2S,4S)-4-Hydroxy-2,3,4,5-tetrahydrodipicolinate → H2O + NAD + tetrahydrodipicolinate in the cytosol. 2,3,4,5-Tetrahydrodipicolinate:NAD+ oxidoreductase (EC 1.17.1.8, 1.3.1.26), encoded by QQQ96337_1.
- H+ + NADPH + (2S,4S)-4-Hydroxy-2,3,4,5-tetrahydrodipicolinate → H2O + NADP + tetrahydrodipicolinate in the cytosol. 2,3,4,5-Tetrahydrodipicolinate:NADP+ oxidoreductase (EC 1.17.1.8, 1.3.1.26), encoded by QQQ96337_1.
- H2O + N-acetyl-LL-2,6-diaminopimelate → Acetate + LL-2,6-Diaminopimelate in the cytosol. N6-Acetyl-LL-2,6-diaminoheptanedioate amidohydrolase (EC 3.5.1.47, 3.1.1.62), encoded by QQQ95861_1.
- LL-2,6-Diaminopimelate ⇌ meso-2,6-Diaminopimelate in the cytosol. LL-2,6-Diaminoheptanedioate 2-epimerase (EC 5.1.1.7), encoded by QQQ97736_1.
- H+ + meso-2,6-Diaminopimelate → CO2 + L-Lysine in the cytosol. meso-2,6-diaminoheptanedioate carboxy-lyase (L-lysine-forming) (EC 4.1.1.20), encoded by QQQ96082_1.

Genes: QQQ96082_1, QQQ96572_1, QQQ98086_1, QQQ96715_1, QQQ95861_1, QQQ97736_1, QQQ96337_1

Subsystem: L-lysine biosynthesis II